One subsystem of AGORA2 Bacillus mycoides BHP, a genome-scale metabolic model of Bacillus mycoides BHP, version 2.01: 20 reactions and 17 genes.

1. Deoxyribokinase, EC 2.7.1.15
   ATP + 2-deoxy-D-ribose => 2-deoxy-D-ribose 5-phosphate(2-) + ADP + H+  (cytosol)
   Genes: Bacillus_mycoides_BHP__.RAST.CDS.3342
   Rhea 30874; KEGG R02750; MetaNetX MNXR97781

2. 2-Deoxy-D-ribose-5-phosphate acetaldehyde-lyase, EC 4.1.2.4
   2-deoxy-D-ribose 5-phosphate(2-) <=> Acetaldehyde + Glyceraldehyde 3-phosphate  (cytosol)
   Genes: Bacillus_mycoides_BHP__.RAST.CDS.4477 or Bacillus_mycoides_BHP__.RAST.CDS.1562
   MetaNetX MNXR50871

3. Transaldolase, EC 2.2.1.2
   Glyceraldehyde 3-phosphate + Sedoheptulose 7-phosphate <=> D-Erythrose 4-phosphate + D-Fructose 6-phosphate  (cytosol)
   Genes: Bacillus_mycoides_BHP__.RAST.CDS.3347
   KEGG R01827; MetaNetX MNXR104715

4. Sedoheptulose 1,7-bisphosphate D-glyceraldehyde-3-phosphate-lyase, EC 4.1.2.13
   Sedoheptulose 1,7-bisphosphate <=> Dihydroxyacetone phosphate + D-Erythrose 4-phosphate  (cytosol)
   Genes: Bacillus_mycoides_BHP__.RAST.CDS.2556
   MetaNetX MNXR2186

5. Transketolase, EC 2.2.1.1
   D-Erythrose 4-phosphate + D-xylulose 5-phosphate(2-) <=> D-Fructose 6-phosphate + Glyceraldehyde 3-phosphate  (cytosol)
   Genes: Bacillus_mycoides_BHP__.RAST.CDS.788
   KEGG R01830; MetaNetX MNXR104869

6. Transketolase, EC 2.2.1.1
   alpha-D-Ribose 5-phosphate + D-xylulose 5-phosphate(2-) <=> Glyceraldehyde 3-phosphate + Sedoheptulose 7-phosphate  (cytosol)
   Genes: Bacillus_mycoides_BHP__.RAST.CDS.788
   MetaNetX MNXR104868

7. ATPSedoheptulose 7-phosphate 1-phosphotransferase, EC 2.7.1.11
   ATP + Sedoheptulose 7-phosphate => ADP + H+ + Sedoheptulose 1,7-bisphosphate  (cytosol)
   Genes: Bacillus_mycoides_BHP__.RAST.CDS.1849
   MetaNetX MNXR4174

8. 2-Deoxy-D-Ribose 1-Phosphate 1, 5-Phosphomutase Ec:5.4.2.7
   2-Deoxy-D-ribose 1-phosphate <=> 2-deoxy-D-ribose 5-phosphate(2-)  (cytosol)
   Genes: Bacillus_mycoides_BHP__.RAST.CDS.1294
   MetaNetX MNXR4396

9. beta-D-Glucose:NAD+ 1-oxoreductase, EC 1.1.1.47
   beta D-glucose + NAD+ <=> Gluconolactone + H+ + NADH  (cytosol)
   Genes: Bacillus_mycoides_BHP__.RAST.CDS.1190
   MetaNetX MNXR14840

10. D-Glucono-1,5-lactone lactonohydrolase, EC 3.1.1.17
   Gluconolactone + H2O <=> D-gluconate + H+  (cytosol)
   Genes: Bacillus_mycoides_BHP__.RAST.CDS.6112
   MetaNetX MNXR5689

11. gluconokinase, EC 2.7.1.12
   ATP + D-gluconate => 6-Phospho-D-gluconate + ADP + H+  (cytosol)
   Genes: Bacillus_mycoides_BHP__.RAST.CDS.4924
   Rhea 19436; KEGG R01737; MetaNetX MNXR100390

12. Phosphogluconate Dehydrogenase, EC 1.1.1.351, 1.1.1.44
   6-Phospho-D-gluconate + NADP+ => CO2 + NADPH + D-ribulose 5-phosphate(2-)  (cytosol)
   Genes: Bacillus_mycoides_BHP__.RAST.CDS.4926
   Rhea 10119; KEGG R01528; MetaNetX MNXR100389

13. Ribulose 5-Phosphate 3-Epimerase, EC 5.1.3.1
   D-ribulose 5-phosphate(2-) <=> D-xylulose 5-phosphate(2-)  (cytosol)
   Genes: Bacillus_mycoides_BHP__.RAST.CDS.1050
   KEGG R01529; MetaNetX MNXR104083

14. Ribose-5-Phosphate Isomerase, EC 5.3.1.6
   alpha-D-Ribose 5-phosphate <=> D-ribulose 5-phosphate(2-)  (cytosol)
   Genes: Bacillus_mycoides_BHP__.RAST.CDS.5440 or Bacillus_mycoides_BHP__.RAST.CDS.2538
   MetaNetX MNXR104084

15. phosphogluconate dehydrogenase, NAD-dependent
   6-Phospho-D-gluconate + NAD+ => CO2 + NADH + D-ribulose 5-phosphate(2-)  (cytosol)
   Genes: Bacillus_mycoides_BHP__.RAST.CDS.4926
   MetaNetX MNXR22552

16. beta-D-Glucose:NADP+ 1-oxoreductase, EC 1.1.1.47
   beta D-glucose + NADP+ <=> Gluconolactone + H+ + NADPH  (cytosol)
   Genes: Bacillus_mycoides_BHP__.RAST.CDS.1190
   MetaNetX MNXR6068

17. 6-Phosphogluconolactonase, EC 3.1.1.31
   6-phospho-D-glucono-1,5-lactone + H2O => 6-Phospho-D-gluconate + H+  (cytosol)
   Genes: Bacillus_mycoides_BHP__.RAST.CDS.869
   Rhea 12559; KEGG R02035; MetaNetX MNXR102539

18. Phosphopentomutase, EC 5.4.2.-, 5.4.2.2, 5.4.2.7
   alpha-D-Ribose 1-phosphate <=> alpha-D-Ribose 5-phosphate  (cytosol)
   Genes: Bacillus_mycoides_BHP__.RAST.CDS.1294
   MetaNetX MNXR103115

19. Phosphoribosylpyrophosphate Synthetase, EC 2.7.6.1
   ATP + alpha-D-Ribose 5-phosphate <=> AMP + H+ + 5-Phospho-alpha-D-ribose 1-diphosphate  (cytosol)
   Genes: Bacillus_mycoides_BHP__.RAST.CDS.2761
   MetaNetX MNXR103215

20. Ribokinase, EC 2.7.1.15
   ATP + D-ribose => ADP + H+ + alpha-D-Ribose 5-phosphate  (cytosol)
   Genes: Bacillus_mycoides_BHP__.RAST.CDS.3342
   MetaNetX MNXR103431

Genes: Bacillus_mycoides_BHP__.RAST.CDS.3342, Bacillus_mycoides_BHP__.RAST.CDS.4477, Bacillus_mycoides_BHP__.RAST.CDS.1562, Bacillus_mycoides_BHP__.RAST.CDS.2556, Bacillus_mycoides_BHP__.RAST.CDS.6112, Bacillus_mycoides_BHP__.RAST.CDS.4926, Bacillus_mycoides_BHP__.RAST.CDS.4924, Bacillus_mycoides_BHP__.RAST.CDS.1190, Bacillus_mycoides_BHP__.RAST.CDS.1849, Bacillus_mycoides_BHP__.RAST.CDS.869, Bacillus_mycoides_BHP__.RAST.CDS.1294, Bacillus_mycoides_BHP__.RAST.CDS.2761, Bacillus_mycoides_BHP__.RAST.CDS.1050, Bacillus_mycoides_BHP__.RAST.CDS.5440, Bacillus_mycoides_BHP__.RAST.CDS.2538, Bacillus_mycoides_BHP__.RAST.CDS.3347, Bacillus_mycoides_BHP__.RAST.CDS.788

Subsystem: Pentose phosphate pathway